Pathway: Metabolic pathways - Streptomyces incarnatus (part 4 of 9)
KEGG pathway sinn01100
Organism: Streptomyces incarnatus (Prokaryotes > Bacteria > Actinomycetota > Streptomyces)
The steps and any description are KEGG's general ones. This genome's genes are matched to them by orthology.

## Lysine degradation, bacteria, L-lysine => glutarate => succinate/acetyl-CoA (module M00957, partly present)
2) 5-Aminopentanamide <=> 5-Aminopentanoate. 5-Aminopentanamide + H2O <=> 5-Aminopentanoate + Ammonia (R02273, EC 3.5.1.30). Catalysed by 5-aminopentanamidase: ABB07_31550.
3) 5-Aminopentanoate <=> 5-Oxopentanoate. 5-Aminopentanoate + 2-Oxoglutarate <=> 5-Oxopentanoate + L-Glutamate (R02274, EC 2.6.1.48). Catalysed by 4-aminobutyrate aminotransferase / (S)-3-amino-2-methylpropionate transaminase / 5-aminovalerate transaminase: ABB07_10590.
4) 5-Oxopentanoate <=> Glutarate. 5-Oxopentanoate + NAD+ + H2O <=> Glutarate + NADH + H+ (R02401, EC 1.2.1.20). Catalysed by succinate-semialdehyde dehydrogenase / glutarate-semialdehyde dehydrogenase: gabD2, ABB07_32780.
5) Glutarate + 2-Oxoglutarate <=> (S)-2-Hydroxyglutarate + Succinate. Reaction R12216. No gene is listed for this step.
6) (S)-2-Hydroxyglutarate <=> 2-Oxoglutarate. (S)-2-Hydroxyglutarate + Quinone <=> 2-Oxoglutarate + Hydroquinone (R12217, EC 1.1.5.13). Catalysed by (S)-2-hydroxyglutarate dehydrogenase: ABB07_20110.
7) From the product of step 4: Glutarate <=> Glutaryl-CoA. Reaction R13035. No gene is listed for this step.
8) Glutaryl-CoA <=> Crotonoyl-CoA. Glutaryl-CoA + Electron-transferring flavoprotein <=> Crotonoyl-CoA + Reduced electron-transferring flavoprotein + CO2 (R02488, EC 1.3.8.6). Catalysed by glutaryl-CoA dehydrogenase: ABB07_29805.
9) Crotonoyl-CoA <=> (S)-3-Hydroxybutanoyl-CoA. Reaction R03026 (ABB07_11840, ABB07_05090), as in step 26 of module M00087.
10) (S)-3-Hydroxybutanoyl-CoA <=> Acetoacetyl-CoA. Reaction R01975 (ABB07_05090), as in step 27 of module M00087.
11) Acetoacetyl-CoA <=> Acetyl-CoA. Reaction R00238 (ABB07_05095, ABB07_12150, ABB07_22485, ABB07_26640, ABB07_34040, ABB07_34575, ABB07_08305, ABB07_32225), as in step 28 of module M00087.

## Leucine degradation, leucine => acetoacetate + acetyl-CoA (module M00036, partly present)
1) L-Leucine <=> 4-Methyl-2-oxopentanoate. L-Leucine + 2-Oxoglutarate <=> 4-Methyl-2-oxopentanoate + L-Glutamate (R01090, EC 2.6.1.42). Catalysed by branched-chain amino acid aminotransferase: ABB07_11465, ABB07_31035.
2) 4-Methyl-2-oxopentanoate + Enzyme N6-(lipoyl)lysine => [Dihydrolipoyllysine-residue (2-methylpropanoyl)transferase] S-(3-methylbutanoyl)dihydrolipoyllysine. 4-Methyl-2-oxopentanoate + Thiamin diphosphate <=> 3-Methyl-1-hydroxybutyl-ThPP + CO2 (R07601, EC 1.2.4.4). Catalysed by 2-oxoisovalerate dehydrogenase E1 component subunit alpha: ABB07_18740, ABB07_18795; 2-oxoisovalerate dehydrogenase E1 component subunit beta: ABB07_18735, ABB07_18790. Then: 3-Methyl-1-hydroxybutyl-ThPP + Enzyme N6-(lipoyl)lysine <=> [Dihydrolipoyllysine-residue (2-methylpropanoyl)transferase] S-(3-methylbutanoyl)dihydrolipoyllysine + Thiamin diphosphate (R07602, EC 1.2.4.4). Catalysed by 2-oxoisovalerate dehydrogenase E1 component subunit alpha: ABB07_18740, ABB07_18795; 2-oxoisovalerate dehydrogenase E1 component subunit beta: ABB07_18735, ABB07_18790.
3) [Dihydrolipoyllysine-residue (2-methylpropanoyl)transferase] S-(3-methylbutanoyl)dihydrolipoyllysine <=> 3-Methylbutanoyl-CoA + Enzyme N6-(dihydrolipoyl)lysine. 3-Methylbutanoyl-CoA + Enzyme N6-(dihydrolipoyl)lysine <=> CoA + [Dihydrolipoyllysine-residue (2-methylpropanoyl)transferase] S-(3-methylbutanoyl)dihydrolipoyllysine (R04097, EC 2.3.1.168). Catalysed by 2-oxoisovalerate dehydrogenase E2 component (dihydrolipoyl transacylase): ABB07_18730, ABB07_18785.
4) Enzyme N6-(dihydrolipoyl)lysine <=> Enzyme N6-(lipoyl)lysine. Reaction R07618 (ABB07_07965, ABB07_27450), as in step 6 of module M00009.
5) From the product of step 3: 3-Methylbutanoyl-CoA <=> 3-Methylcrotonyl-CoA. 3-Methylbutanoyl-CoA + FAD <=> 3-Methylcrotonyl-CoA + FADH2 (R04095, EC 1.3.8.7). Catalysed by acyl-CoA dehydrogenase: ABB07_30170, ABB07_37355, ABB07_37360.
6) 3-Methylcrotonyl-CoA <=> 3-Methylglutaconyl-CoA. ATP + 3-Methylcrotonyl-CoA + HCO3- <=> ADP + Orthophosphate + 3-Methylglutaconyl-CoA (R04138, EC 6.4.1.4). Catalysed by 3-methylcrotonyl-CoA carboxylase alpha subunit: ABB07_24170; 3-methylcrotonyl-CoA carboxylase beta subunit: ABB07_24175.
7) 3-Methylglutaconyl-CoA <=> (S)-3-Hydroxy-3-methylglutaryl-CoA. Reaction R02085. No gene is listed for this step.
8) (S)-3-Hydroxy-3-methylglutaryl-CoA <=> Acetoacetate. (S)-3-Hydroxy-3-methylglutaryl-CoA <=> Acetyl-CoA + Acetoacetate (R01360, EC 4.1.3.4). Catalysed by hydroxymethylglutaryl-CoA lyase: ABB07_24165.

## Methionine biosynthesis, aspartate => homoserine => methionine (module M00017, partly present)
1) L-Aspartate <=> 4-Phospho-L-aspartate. Reaction R00480 (ABB07_17745, ABB07_25575, ABB07_33860), as in step 1 of module M00016.
2) 4-Phospho-L-aspartate <=> L-Aspartate 4-semialdehyde. Reaction R02291 (ABB07_17740, ABB07_24905, ABB07_25570, ABB07_33865), as in step 2 of module M00016.
3) L-Aspartate 4-semialdehyde <=> L-Homoserine. Reaction R01773 (ABB07_12405), as in step 3 of module M00018. Alternatively: Reaction R01775 (ABB07_12405), as in step 3 of module M00018.
4) L-Homoserine <=> O-Succinyl-L-homoserine. Reaction R01777. No gene is listed for this step.
5) O-Succinyl-L-homoserine <=> L-Cystathionine. O-Succinyl-L-homoserine + L-Cysteine <=> L-Cystathionine + Succinate (R03260, EC 2.5.1.48). Catalysed by cystathionine gamma-synthase: ABB07_14215, ABB07_39640.
6) From the product of step 3: L-Homoserine <=> O-Phospho-L-homoserine. Reaction R01771 (ABB07_12395), as in step 4 of module M00018.
7) O-Phospho-L-homoserine <=> L-Cystathionine. Reaction R13363. No gene is listed for this step.
8) L-Cystathionine <=> L-Homocysteine. L-Cystathionine + H2O <=> L-Homocysteine + Ammonia + Pyruvate (R01286, EC 4.4.1.13). Catalysed by cysteine-S-conjugate beta-lyase: ABB07_02675.
9) L-Homocysteine <=> L-Methionine. 5-Methyltetrahydrofolate + L-Homocysteine <=> Tetrahydrofolate + L-Methionine (R00946, EC 2.1.1.13). Catalysed by 5-methyltetrahydrofolate--homocysteine methyltransferase: ABB07_30370.

## Methylaspartate cycle (module M00740, partly present)
1) Oxaloacetate + Acetyl-CoA <=> Citrate. Reaction R00351 (ABB07_09710, ABB07_09715, ABB07_21245, ABB07_24375), as in step 1 of module M00009.
2) Citrate <=> cis-Aconitate. Reaction R01325 (acnA), as in step 2 of module M00009.
3) cis-Aconitate <=> Isocitrate. Reaction R01900 (acnA), as in step 2 of module M00009.
4) Isocitrate <=> Oxalosuccinate. Reaction R01899 (ABB07_04410), as in step 3 of module M00009.
5) Oxalosuccinate <=> 2-Oxoglutarate. Reaction R00268 (ABB07_04410), as in step 3 of module M00009.
6) 2-Oxoglutarate <=> L-Glutamate. L-Glutamate + NADP+ + H2O <=> 2-Oxoglutarate + Ammonia + NADPH + H+ (R00248, EC 1.4.1.13, 1.4.1.3). Catalysed by glutamate dehydrogenase (NAD(P)+): ABB07_04870; glutamate synthase (NADPH) large chain: ABB07_28235; glutamate synthase (NADPH) small chain: gltD (ABB07_28240), gltD (ABB07_28550).
7) L-Glutamate <=> L-threo-3-Methylaspartate. L-threo-3-Methylaspartate <=> L-Glutamate (R00262, EC 5.4.99.1). Catalysed by methylaspartate mutase sigma subunit: ABB07_25550, ABB07_33905; methylaspartate mutase epsilon subunit: ABB07_33910.
8) L-threo-3-Methylaspartate <=> Mesaconate. Reaction R03696. No gene is listed for this step.
9) Mesaconate <=> 2-Methylfumaryl-CoA. Reaction R10904. No gene is listed for this step.
10) 2-Methylfumaryl-CoA <=> L-erythro-3-Methylmalyl-CoA. Reaction R05076. No gene is listed for this step.
11) L-erythro-3-Methylmalyl-CoA <=> Glyoxylate. Reaction R00934. No gene is listed for this step.
12) Glyoxylate + Acetyl-CoA <=> L-Malyl-CoA. Reaction R00473. No gene is listed for this step.
13) L-Malyl-CoA <=> (S)-Malate. Reaction R10612. No gene is listed for this step.
14) (S)-Malate <=> Oxaloacetate. Reaction R00342 (ABB07_14795), as in step 10 of module M00009.

## Phenylacetate degradation, phenylaxetate => acetyl-CoA/succinyl-CoA (module M00878, partly present)
1) Phenylacetic acid <=> Phenylacetyl-CoA. ATP + Phenylacetic acid + CoA <=> AMP + Diphosphate + Phenylacetyl-CoA (R02539, EC 6.2.1.30). Catalysed by phenylacetate-CoA ligase: ABB07_34540.
2) Phenylacetyl-CoA <=> 2-(1,2-Epoxy-1,2-dihydrophenyl)acetyl-CoA. Phenylacetyl-CoA + Oxygen + NADPH + H+ <=> 2-(1,2-Epoxy-1,2-dihydrophenyl)acetyl-CoA + H2O + NADP+ (R09838, EC 1.14.13.149). Catalysed by ring-1,2-phenylacetyl-CoA epoxidase subunit PaaA: ABB07_18835; ring-1,2-phenylacetyl-CoA epoxidase subunit PaaB: paaB (ABB07_18840); ring-1,2-phenylacetyl-CoA epoxidase subunit PaaC: ABB07_18845; ring-1,2-phenylacetyl-CoA epoxidase subunit PaaD: ABB07_18850; ring-1,2-phenylacetyl-CoA epoxidase subunit PaaE: ABB07_18855.
3) 2-(1,2-Epoxy-1,2-dihydrophenyl)acetyl-CoA <=> 2-Oxepin-2(3H)-ylideneacetyl-CoA (R09837, EC 5.3.3.18). Catalysed by 2-(1,2-epoxy-1,2-dihydrophenyl)acetyl-CoA isomerase: ABB07_13455, ABB07_21425.
4) 2-Oxepin-2(3H)-ylideneacetyl-CoA <=> 3-Oxo-5,6-dehydrosuberyl-CoA semialdehyde. Reaction R09836. No gene is listed for this step.
5) 3-Oxo-5,6-dehydrosuberyl-CoA semialdehyde <=> 3-Oxo-5,6-dehydrosuberyl-CoA. Reaction R09820. No gene is listed for this step.
6) 3-Oxo-5,6-dehydrosuberyl-CoA <=> 5-Carboxy-2-pentenoyl-CoA. 3-Oxo-5,6-dehydrosuberyl-CoA + CoA <=> 5-Carboxy-2-pentenoyl-CoA + Acetyl-CoA (R09839, EC 2.3.1.223). Catalysed by 2-(1,2-epoxy-1,2-dihydrophenyl)acetyl-CoA isomerase: ABB07_13455, ABB07_21425.
7) 5-Carboxy-2-pentenoyl-CoA <=> (3S)-3-Hydroxyadipyl-CoA. 5-Carboxy-2-pentenoyl-CoA + H2O <=> (3S)-3-Hydroxyadipyl-CoA (R06942, EC 4.2.1.17). Catalysed by enoyl-CoA hydratase: ABB07_11840; 3-hydroxyacyl-CoA dehydrogenase / enoyl-CoA hydratase / 3-hydroxybutyryl-CoA epimerase: ABB07_05090.
8) (3S)-3-Hydroxyadipyl-CoA <=> 3-Oxoadipyl-CoA. (3S)-3-Hydroxyadipyl-CoA + NAD+ <=> 3-Oxoadipyl-CoA + NADH + H+ (R06941, EC 1.1.1.157, 1.1.1.35). Catalysed by 3-hydroxybutyryl-CoA dehydrogenase: ABB07_06435, ABB07_06650, ABB07_12220, ABB07_18810, ABB07_30745, ABB07_37365, ABB07_39210; 3-hydroxyacyl-CoA dehydrogenase / enoyl-CoA hydratase / 3-hydroxybutyryl-CoA epimerase: ABB07_05090.
9) 3-Oxoadipyl-CoA <=> Succinyl-CoA. Succinyl-CoA + Acetyl-CoA <=> CoA + 3-Oxoadipyl-CoA (R00829, EC 2.3.1.16). Catalysed by acetyl-CoA acyltransferase: ABB07_26640, ABB07_34040, ABB07_08305, ABB07_32225.

## Shikimate pathway, phosphoenolpyruvate + erythrose-4P => chorismate (module M00022, partly present)
1) Phosphoenolpyruvate + D-Erythrose 4-phosphate <=> 2-Dehydro-3-deoxy-D-arabino-heptonate 7-phosphate. Phosphoenolpyruvate + D-Erythrose 4-phosphate + H2O <=> 2-Dehydro-3-deoxy-D-arabino-heptonate 7-phosphate + Orthophosphate (R01826, EC 2.5.1.54). Catalysed by 3-deoxy-7-phosphoheptulonate synthase: ABB07_27765.
2) 2-Dehydro-3-deoxy-D-arabino-heptonate 7-phosphate <=> 3-Dehydroquinate. 2-Dehydro-3-deoxy-D-arabino-heptonate 7-phosphate <=> 3-Dehydroquinate + Orthophosphate (R03083, EC 4.2.3.4). Catalysed by 3-dehydroquinate synthase: ABB07_31340.
3) 3-Dehydroquinate <=> 3-Dehydroshikimate. 3-Dehydroquinate <=> 3-Dehydroshikimate + H2O (R03084, EC 4.2.1.10). Catalysed by 3-dehydroquinate dehydratase II: ABB07_28640.
4) 3-Dehydroshikimate <=> Shikimate. Reaction R02413. No gene is listed for this step.
5) Shikimate <=> Shikimate 3-phosphate. ATP + Shikimate <=> ADP + Shikimate 3-phosphate (R02412, EC 2.7.1.71). Catalysed by shikimate kinase: ABB07_31335.
6) Shikimate 3-phosphate <=> 5-O-(1-Carboxyvinyl)-3-phosphoshikimate. Phosphoenolpyruvate + Shikimate 3-phosphate <=> Orthophosphate + 5-O-(1-Carboxyvinyl)-3-phosphoshikimate (R03460, EC 2.5.1.19). Catalysed by 3-phosphoshikimate 1-carboxyvinyltransferase: ABB07_13045, ABB07_24285.
7) 5-O-(1-Carboxyvinyl)-3-phosphoshikimate <=> Chorismate. 5-O-(1-Carboxyvinyl)-3-phosphoshikimate <=> Chorismate + Orthophosphate (R01714, EC 4.2.3.5). Catalysed by chorismate synthase: ABB07_31330.

## Tryptophan biosynthesis, chorismate => tryptophan (module M00023, partly present)
1) Chorismate <=> Anthranilate. Chorismate + Ammonia <=> Anthranilate + Pyruvate + H2O (R00985, EC 4.1.3.27). Catalysed by anthranilate synthase component I: ABB07_28145. Alternatively: Chorismate + L-Glutamine <=> Anthranilate + Pyruvate + L-Glutamate (R00986, EC 4.1.3.27). Catalysed by anthranilate synthase component I: ABB07_28145.
2) Anthranilate <=> N-(5-Phospho-D-ribosyl)anthranilate. N-(5-Phospho-D-ribosyl)anthranilate + Diphosphate <=> Anthranilate + 5-Phospho-alpha-D-ribose 1-diphosphate (R01073, EC 2.4.2.18). Catalysed by anthranilate phosphoribosyltransferase: ABB07_27620.
3) N-(5-Phospho-D-ribosyl)anthranilate <=> 1-(2-Carboxyphenylamino)-1-deoxy-D-ribulose 5-phosphate (R03509, EC 5.3.1.24). Catalysed by phosphoribosyl isomerase A: ABB07_28110.
4) 1-(2-Carboxyphenylamino)-1-deoxy-D-ribulose 5-phosphate <=> Indoleglycerol phosphate. 1-(2-Carboxyphenylamino)-1-deoxy-D-ribulose 5-phosphate <=> Indoleglycerol phosphate + CO2 + H2O (R03508, EC 4.1.1.48). Catalysed by indole-3-glycerol phosphate synthase: ABB07_28170.
5) Indoleglycerol phosphate <=> L-Tryptophan. L-Serine + Indoleglycerol phosphate <=> L-Tryptophan + D-Glyceraldehyde 3-phosphate + H2O (R02722, EC 4.2.1.20). Catalysed by tryptophan synthase alpha chain: ABB07_28180; tryptophan synthase beta chain: ABB07_28175.

## Riboflavin biosynthesis, plants and bacteria, GTP => riboflavin/FMN/FAD (module M00125, partly present)
1) GTP <=> 2,5-Diamino-6-(5-phospho-D-ribosylamino)pyrimidin-4(3H)-one. GTP + 4 H2O <=> Formate + 2,5-Diamino-6-(5-phospho-D-ribosylamino)pyrimidin-4(3H)-one + 2 Orthophosphate (R00425, EC 3.5.4.25). Catalysed by GTP cyclohydrolase II: ABB07_05485, ABB07_20070; 3,4-dihydroxy 2-butanone 4-phosphate synthase / GTP cyclohydrolase II: ABB07_05485, ABB07_31615.
2) 2,5-Diamino-6-(5-phospho-D-ribosylamino)pyrimidin-4(3H)-one <=> 5-Amino-6-(5'-phosphoribosylamino)uracil. Reaction R03459. No gene is listed for this step.
3) 5-Amino-6-(5'-phosphoribosylamino)uracil <=> 5-Amino-6-(5'-phospho-D-ribitylamino)uracil. Reaction R03458. No gene is listed for this step.
4) 5-Amino-6-(5'-phospho-D-ribitylamino)uracil <=> 5-Amino-6-(1-D-ribitylamino)uracil. Reaction R07280. No gene is listed for this step.
5) New starting compound: D-Ribulose 5-phosphate <=> L-3,4-Dihydroxybutan-2-one 4-phosphate. D-Ribulose 5-phosphate <=> L-3,4-Dihydroxybutan-2-one 4-phosphate + Formate (R07281, EC 4.1.99.12). Catalysed by 3,4-dihydroxy 2-butanone 4-phosphate synthase / GTP cyclohydrolase II: ABB07_05485, ABB07_31615.
6) 5-Amino-6-(1-D-ribitylamino)uracil + L-3,4-Dihydroxybutan-2-one 4-phosphate <=> 6,7-Dimethyl-8-(D-ribityl)lumazine. 5-Amino-6-(1-D-ribitylamino)uracil + L-3,4-Dihydroxybutan-2-one 4-phosphate <=> 6,7-Dimethyl-8-(D-ribityl)lumazine + 2 H2O + Orthophosphate (R04457, EC 2.5.1.78). Catalysed by 6,7-dimethyl-8-ribityllumazine synthase: ABB07_31620.
7) 6,7-Dimethyl-8-(D-ribityl)lumazine <=> Riboflavin. 2 6,7-Dimethyl-8-(D-ribityl)lumazine <=> Riboflavin + 5-Amino-6-(1-D-ribitylamino)uracil (R00066, EC 2.5.1.9). Catalysed by riboflavin synthase: ABB07_31605.
8) Riboflavin <=> FMN. ATP + Riboflavin <=> ADP + FMN (R00549, EC 2.7.1.26). Catalysed by riboflavin kinase / FMN adenylyltransferase: ABB07_10370.
9) FMN <=> FAD. ATP + FMN <=> Diphosphate + FAD (R00161, EC 2.7.7.2). Catalysed by riboflavin kinase / FMN adenylyltransferase: ABB07_10370.

## De novo pyrimidine biosynthesis, glutamine (+ PRPP) => UMP (module M00051, partly present)
1) L-Glutamine <=> Carbamoyl phosphate. Reaction R00575 (carB, ABB07_31390), as in step 2 of module M00978.
2) Carbamoyl phosphate <=> N-Carbamoyl-L-aspartate. Carbamoyl phosphate + L-Aspartate <=> Orthophosphate + N-Carbamoyl-L-aspartate (R01397, EC 2.1.3.2). Catalysed by aspartate carbamoyltransferase catalytic subunit: ABB07_31375.
3) N-Carbamoyl-L-aspartate <=> (S)-Dihydroorotate. (S)-Dihydroorotate + H2O <=> N-Carbamoyl-L-aspartate (R01993, EC 3.5.2.3). Catalysed by dihydroorotase: ABB07_31380.
4) (S)-Dihydroorotate <=> Orotate. (S)-Dihydroorotate + Quinone <=> Orotate + Hydroquinone (R01868, EC 1.3.5.2). Catalysed by dihydroorotate dehydrogenase: ABB07_31400.
5) Orotate + 5-Phospho-alpha-D-ribose 1-diphosphate <=> Orotidine 5'-phosphate. Orotidine 5'-phosphate + Diphosphate <=> Orotate + 5-Phospho-alpha-D-ribose 1-diphosphate (R01870, EC 2.4.2.10). Catalysed by orotate phosphoribosyltransferase: ABB07_17930.
6) Orotidine 5'-phosphate <=> UMP. Orotidine 5'-phosphate <=> UMP + CO2 (R00965, EC 4.1.1.23). Catalysed by orotidine-5'-phosphate decarboxylase: ABB07_31405.

## F420 biosynthesis, archaea (module M00378, partly present)
1) 5-Amino-6-(1-D-ribitylamino)uracil <=> 5-Amino-5-(4-hydroxybenzyl)-6-(D-ribitylimino)-5,6-dihydrouracil. 5-Amino-6-(1-D-ribitylamino)uracil + L-Tyrosine + S-Adenosyl-L-methionine <=> 5-Amino-5-(4-hydroxybenzyl)-6-(D-ribitylimino)-5,6-dihydrouracil + Iminoglycine + L-Methionine + 5'-Deoxyadenosine (R12161, EC 2.5.1.147). Catalysed by FO synthase: fbiC (ABB07_21615).
2) 5-Amino-5-(4-hydroxybenzyl)-6-(D-ribitylimino)-5,6-dihydrouracil <=> 7,8-Didemethyl-8-hydroxy-5-deazariboflavin. 5-Amino-5-(4-hydroxybenzyl)-6-(D-ribitylimino)-5,6-dihydrouracil + S-Adenosyl-L-methionine <=> 7,8-Didemethyl-8-hydroxy-5-deazariboflavin + Ammonia + L-Methionine + 5'-Deoxyadenosine (R12162, EC 4.3.1.32). Catalysed by FO synthase: fbiC.
3) New starting compound: (2S)-2-Phospholactate <=> (2S)-Lactyl-2-diphospho-5'-guanosine. (2S)-2-Phospholactate + GTP <=> (2S)-Lactyl-2-diphospho-5'-guanosine + Diphosphate (R09397, EC 2.7.7.68). Catalysed by 2-phospho-L-lactate/phosphoenolpyruvate guanylyltransferase: ABB07_11235.
4) (2S)-Lactyl-2-diphospho-5'-guanosine + 7,8-Didemethyl-8-hydroxy-5-deazariboflavin <=> Coenzyme F420-0. 7,8-Didemethyl-8-hydroxy-5-deazariboflavin + (2S)-Lactyl-2-diphospho-5'-guanosine <=> Coenzyme F420-0 + GMP (R09398, EC 2.7.8.28). Catalysed by LPPG:FO 2-phospho-L-lactate transferase: ABB07_22765.
5) Coenzyme F420-0 <=> Coenzyme F420-1. Coenzyme F420-0 + GTP + L-Glutamate <=> Coenzyme F420-1 + GDP + Orthophosphate (R09399, EC 6.3.2.31). Catalysed by dehydro coenzyme F420 reductase / coenzyme F420-0:L-glutamate ligase / coenzyme F420-1:gamma-L-glutamate ligase: ABB07_22760.
6) Coenzyme F420-1 <=> Coenzyme F420. Coenzyme F420-1 + GTP + L-Glutamate <=> Coenzyme F420 + GDP + Orthophosphate (R09400, EC 6.3.2.34). Catalysed by dehydro coenzyme F420 reductase / coenzyme F420-0:L-glutamate ligase / coenzyme F420-1:gamma-L-glutamate ligase: ABB07_22760.

## Xylene degradation, xylene => methylbenzoate (module M00537, partly present)
1) p-Xylene <=> 4-Methylbenzyl alcohol. Reaction R05288. No gene is listed for this step.
2) 4-Methylbenzyl alcohol <=> p-Tolualdehyde. 4-Methylbenzyl alcohol + NAD+ <=> p-Tolualdehyde + NADH + H+ (R05282, EC 1.1.1.90). Catalysed by aryl-alcohol dehydrogenase: ABB07_37145.
3) p-Tolualdehyde <=> Toluate. p-Tolualdehyde + NADP+ + H2O <=> Toluate + NADPH + H+ (R05289, EC 1.2.1.28). Catalysed by benzaldehyde dehydrogenase (NAD): ABB07_03675.
4) New starting compound: o-Xylene <=> 2-Methylbenzyl alcohol. Reaction R05442. No gene is listed for this step.
5) 2-Methylbenzyl alcohol <=> 2-Methylbenzaldehyde. 2-Methylbenzyl alcohol + NAD+ <=> 2-Methylbenzaldehyde + NADH + H+ (R05348, EC 1.1.1.90). Catalysed by aryl-alcohol dehydrogenase: ABB07_37145.
6) 2-Methylbenzaldehyde <=> o-Toluate. 2-Methylbenzaldehyde + NADP+ + H2O <=> o-Toluate + NADPH + H+ (R05663, EC 1.2.1.28). Catalysed by benzaldehyde dehydrogenase (NAD): ABB07_03675.
7) New starting compound: m-Xylene <=> 3-Methylbenzyl alcohol. Reaction R05443. No gene is listed for this step.
8) 3-Methylbenzyl alcohol <=> 3-Methylbenzaldehyde. 3-Methylbenzyl alcohol + NAD+ <=> 3-Methylbenzaldehyde + NADH + H+ (R05347, EC 1.1.1.90). Catalysed by aryl-alcohol dehydrogenase: ABB07_37145.
9) 3-Methylbenzaldehyde <=> m-Methylbenzoate. 3-Methylbenzaldehyde + NADP+ + H2O <=> m-Methylbenzoate + NADPH + H+ (R05664, EC 1.2.1.28). Catalysed by benzaldehyde dehydrogenase (NAD): ABB07_03675.

## Thiamine biosynthesis, prokaryotes, AIR (+ DXP/glycine) => TMP/TPP (module M00895, partly present)
1) Sulfur-carrier protein <=> Adenylyl-[sulfur-carrier protein]. Reaction R07459. No gene is listed for this step.
2) Adenylyl-[sulfur-carrier protein] <=> Thiocarboxy-[sulfur-carrier protein]. Reaction R07461. No gene is listed for this step.
3) New starting compound: Glycine <=> Iminoglycine. Glycine + Oxygen <=> Iminoglycine + Hydrogen peroxide (R07463, EC 1.4.3.19). Catalysed by glycine oxidase: ABB07_27805.
4) 1-Deoxy-D-xylulose 5-phosphate + Iminoglycine + Thiocarboxy-[sulfur-carrier protein] <=> 2-[(2R,5Z)-2-Carboxy-4-methylthiazol-5(2H)-ylidene]ethyl phosphate. 1-Deoxy-D-xylulose 5-phosphate + Iminoglycine + Thiocarboxy-[sulfur-carrier protein] <=> 2-[(2R,5Z)-2-Carboxy-4-methylthiazol-5(2H)-ylidene]ethyl phosphate + Sulfur-carrier protein + 2 H2O (R10247, EC 2.8.1.10). Catalysed by thiazole synthase: ABB07_27795.
5) 2-[(2R,5Z)-2-Carboxy-4-methylthiazol-5(2H)-ylidene]ethyl phosphate <=> 2-(2-Carboxy-4-methylthiazol-5-yl)ethyl phosphate. Reaction R09977. No gene is listed for this step.
6) New starting compound: Aminoimidazole ribotide <=> 4-Amino-2-methyl-5-(phosphooxymethyl)pyrimidine. Aminoimidazole ribotide + S-Adenosyl-L-methionine <=> 4-Amino-2-methyl-5-(phosphooxymethyl)pyrimidine + 5'-Deoxyadenosine + L-Methionine + Formate + CO (R03472, EC 4.1.99.17). Catalysed by phosphomethylpyrimidine synthase: ABB07_19320.
7) 4-Amino-2-methyl-5-(phosphooxymethyl)pyrimidine <=> 4-Amino-5-hydroxymethyl-2-methylpyrimidine diphosphate. ATP + 4-Amino-2-methyl-5-(phosphooxymethyl)pyrimidine <=> ADP + 4-Amino-5-hydroxymethyl-2-methylpyrimidine diphosphate (R04509, EC 2.7.4.7). Catalysed by hydroxymethylpyrimidine/phosphomethylpyrimidine kinase: ABB07_11200.
8) 4-Amino-5-hydroxymethyl-2-methylpyrimidine diphosphate + 2-(2-Carboxy-4-methylthiazol-5-yl)ethyl phosphate <=> Thiamin monophosphate. 4-Amino-5-hydroxymethyl-2-methylpyrimidine diphosphate + 2-(2-Carboxy-4-methylthiazol-5-yl)ethyl phosphate <=> Thiamin monophosphate + Diphosphate + CO2 (R10712, EC 2.5.1.3). Catalysed by thiamine-phosphate pyrophosphorylase: ABB07_27825.
9) Thiamin monophosphate <=> Thiamin diphosphate. ATP + Thiamin monophosphate <=> ADP + Thiamin diphosphate (R00617, EC 2.7.4.16). Catalysed by thiamine-monophosphate kinase: ABB07_11205.

## Trehalose biosynthesis, D-glucose-1P => trehalose (module M00565, partly present)
1) D-Glucose 1-phosphate <=> ADP-glucose. ATP + D-Glucose 1-phosphate <=> Diphosphate + ADP-glucose (R00948, EC 2.7.7.27). Catalysed by glucose-1-phosphate adenylyltransferase: ABB07_04040.
2) ADP-glucose <=> Amylose. Reaction R02421. No gene is listed for this step.
3) Amylose <=> Starch (R02110, EC 2.4.1.18). Catalysed by 1,4-alpha-glucan branching enzyme: ABB07_11965, ABB07_35160.
4) Starch <=> Maltodextrin. Starch + n H2O <=> (n+1) Maltodextrin (R11261, EC 3.2.1.68). Catalysed by isoamylase: ABB07_05875, ABB07_07950, ABB07_11855, ABB07_35190.
5) Maltodextrin <=> 1-alpha-D-[(1->4)-alpha-D-Glucosyl](n-1)-alpha-D-glucopyranoside (R01824, EC 5.4.99.15). Catalysed by (1->4)-alpha-D-glucan 1-alpha-D-glucosylmutase: ABB07_07955.
6) 1-alpha-D-[(1->4)-alpha-D-Glucosyl](n-1)-alpha-D-glucopyranoside <=> alpha,alpha-Trehalose. 1-alpha-D-[(1->4)-alpha-D-Glucosyl](n-1)-alpha-D-glucopyranoside + H2O <=> alpha,alpha-Trehalose + Maltodextrin (R11256, EC 3.2.1.141). Catalysed by maltooligosyltrehalose trehalohydrolase: ABB07_07985.

## Betaine degradation, bacteria, betaine => pyruvate (module M00975, partly present)
1) Betaine <=> N,N-Dimethylglycine. Reaction R13016. No gene is listed for this step.
2) N,N-Dimethylglycine <=> Sarcosine. N,N-Dimethylglycine + Tetrahydrofolate + Oxygen <=> Sarcosine + 5,10-Methylenetetrahydrofolate + Hydrogen peroxide (R01564, EC 1.5.3.10). Catalysed by dimethylglycine oxidase: ABB07_36380.
3) Sarcosine <=> Glycine. Sarcosine + H2O + Oxygen <=> Glycine + Formaldehyde + Hydrogen peroxide (R00610, EC 1.5.3.1). Catalysed by sarcosine oxidase, subunit alpha: ABB07_36400; sarcosine oxidase, subunit beta: ABB07_36395; sarcosine oxidase, subunit gamma: ABB07_36405. Alternatively: Sarcosine + Tetrahydrofolate + Oxygen <=> Glycine + 5,10-Methylenetetrahydrofolate + Hydrogen peroxide (R12967, EC 1.5.3.24). Catalysed by sarcosine oxidase, subunit alpha: ABB07_36400; sarcosine oxidase, subunit beta: ABB07_36395; sarcosine oxidase, subunit gamma: ABB07_36405.
4) Glycine <=> L-Serine. 5,10-Methylenetetrahydrofolate + Glycine + H2O <=> Tetrahydrofolate + L-Serine (R00945, EC 2.1.2.1). Catalysed by glycine hydroxymethyltransferase: ABB07_11765, ABB07_12350, ABB07_14700, ABB07_36390.
5) L-Serine <=> Pyruvate. L-Serine <=> Pyruvate + Ammonia (R00220, EC 4.3.1.17, 4.3.1.19). Catalysed by L-serine dehydratase: ABB07_11770; threonine dehydratase: ABB07_14195.

## NAD biosynthesis, tryptophan => quinolinate => NAD (module M00912, partly present)
1) L-Tryptophan <=> L-Formylkynurenine. L-Tryptophan + Oxygen <=> L-Formylkynurenine (R00678, EC 1.13.11.11). Catalysed by tryptophan 2,3-dioxygenase: ABB07_17910.
2) L-Formylkynurenine <=> L-Kynurenine. Reaction R01959. No gene is listed for this step.
3) L-Kynurenine <=> 3-Hydroxy-L-kynurenine. Reaction R01960. No gene is listed for this step.
4) 3-Hydroxy-L-kynurenine <=> 3-Hydroxyanthranilate. 3-Hydroxy-L-kynurenine + H2O <=> 3-Hydroxyanthranilate + L-Alanine (R02668, EC 3.7.1.3). Catalysed by kynureninase: ABB07_17905.
5) 3-Hydroxyanthranilate <=> 2-Amino-3-carboxymuconate semialdehyde. Reaction R02665. No gene is listed for this step.
6) 2-Amino-3-carboxymuconate semialdehyde <=> Quinolinate. Quinolinate + H2O <=> 2-Amino-3-carboxymuconate semialdehyde (R04293). Non-enzymatic.
7) Quinolinate <=> Nicotinate D-ribonucleotide. Reaction R03348 (ABB07_17015), as in step 3 of module M00115.
8) Nicotinate D-ribonucleotide <=> Deamino-NAD+. Reaction R03005 (ABB07_25255), as in step 4 of module M00115.
9) Deamino-NAD+ <=> NAD+. Reaction R00257 (nadE), as in step 5 of module M00115.

## Pyrimidine degradation, uracil => beta-alanine, thymine => 3-aminoisobutanoate (module M00046, partly present)
1) Uracil <=> 5,6-Dihydrouracil. Reaction R00978 or R00977. No gene is listed for this step.
2) 5,6-Dihydrouracil <=> 3-Ureidopropionate. 5,6-Dihydrouracil + H2O <=> 3-Ureidopropionate (R02269, EC 3.5.2.2). Catalysed by dihydropyrimidinase: ABB07_06695.
3) 3-Ureidopropionate <=> beta-Alanine. 3-Ureidopropionate + H2O <=> beta-Alanine + CO2 + Ammonia (R00905, EC 3.5.1.6). Catalysed by beta-ureidopropionase: ABB07_06700, ABB07_06715; beta-ureidopropionase / N-carbamoyl-L-amino-acid hydrolase: ABB07_22560.
4) New starting compound: Thymine <=> (R)-5,6-Dihydrothymine. Reaction R01415 or R11026. No gene is listed for this step.
5) (R)-5,6-Dihydrothymine <=> (R)-3-Ureidoisobutyrate. (R)-5,6-Dihydrothymine + H2O <=> (R)-3-Ureidoisobutyrate (R03055, EC 3.5.2.2). Catalysed by dihydropyrimidinase: ABB07_06695.
6) (R)-3-Ureidoisobutyrate <=> (R)-3-Amino-2-methylpropanoate. (R)-3-Ureidoisobutyrate + H2O <=> (R)-3-Amino-2-methylpropanoate + CO2 + Ammonia (R04666, EC 3.5.1.6). Catalysed by beta-ureidopropionase: ABB07_06700, ABB07_06715; beta-ureidopropionase / N-carbamoyl-L-amino-acid hydrolase: ABB07_22560.

## Tyrosine degradation, tyrosine => homogentisate (module M00044, partly present)
1) L-Tyrosine <=> 3-(4-Hydroxyphenyl)pyruvate. L-Tyrosine + 2-Oxoglutarate <=> 3-(4-Hydroxyphenyl)pyruvate + L-Glutamate (R00734, EC 2.6.1.1, 2.6.1.9). Catalysed by aspartate aminotransferase: ABB07_15765; histidinol-phosphate aminotransferase: ABB07_19340, ABB07_28090, ABB07_29205, ABB07_33750.
2) 3-(4-Hydroxyphenyl)pyruvate <=> Homogentisate. 3-(4-Hydroxyphenyl)pyruvate + Oxygen <=> Homogentisate + CO2 (R02521, EC 1.13.11.27). Catalysed by 4-hydroxyphenylpyruvate dioxygenase: ABB07_23340.
3) Homogentisate <=> 4-Maleylacetoacetate. Homogentisate + Oxygen <=> 4-Maleylacetoacetate (R02519, EC 1.13.11.5). Catalysed by homogentisate 1,2-dioxygenase: ABB07_30035.
4) 4-Maleylacetoacetate <=> 4-Fumarylacetoacetate. Reaction R03181. No gene is listed for this step.
5) 4-Fumarylacetoacetate <=> Acetoacetate + Fumarate. Acetoacetate + Fumarate <=> 4-Fumarylacetoacetate + H2O (R01364, EC 3.7.1.2). Catalysed by fumarylacetoacetase: ABB07_16030.

## Fatty acid biosynthesis, initiation (module M00082, partly present)
1) Acetyl-CoA <=> Malonyl-CoA. ATP + Acetyl-CoA + HCO3- <=> ADP + Orthophosphate + Malonyl-CoA (R00742, EC 6.4.1.2). Catalysed by acetyl-CoA/propionyl-CoA/long-chain acyl-CoA carboxylase, biotin carboxylase, biotin carboxyl carrier protein: ABB07_14335, ABB07_18340.
2) Malonyl-CoA <=> Malonyl-[acyl-carrier protein]. Malonyl-CoA + Acyl-carrier protein <=> CoA + Malonyl-[acyl-carrier protein] (R01626, EC 2.3.1.39). Catalysed by [acyl-carrier-protein] S-malonyltransferase: ABB07_26385.
3) From the substrate of step 1: Acetyl-CoA <=> Acetyl-[acyl-carrier protein]. Reaction R01624. No gene is listed for this step.
4) Acetyl-[acyl-carrier protein] + Malonyl-[acyl-carrier protein] <=> Acetoacetyl-[acp]. Acetyl-[acyl-carrier protein] + Malonyl-[acyl-carrier protein] <=> Acetoacetyl-[acp] + CO2 + Acyl-carrier protein (R04355, EC 2.3.1.179). Catalysed by 3-oxoacyl-[acyl-carrier-protein] synthase II: ABB07_00885, ABB07_06660, ABB07_26370.
* Alternative to steps 3-4: Acetyl-CoA + Malonyl-[acyl-carrier protein] <=> Acetoacetyl-[acp]. Acetyl-CoA + Malonyl-[acyl-carrier protein] <=> Acetoacetyl-[acp] + CoA + CO2 (R10707, EC 2.3.1.180). Catalysed by 3-oxoacyl-[acyl-carrier-protein] synthase III: ABB07_01855, ABB07_05995, ABB07_26380.

## Molybdenum cofactor biosynthesis, GTP => molybdenum cofactor (module M00880, partly present)
1) GTP <=> (8S)-3',8-Cyclo-7,8-dihydroguanosine 5'-triphosphate. GTP + S-Adenosyl-L-methionine + Reduced acceptor <=> (8S)-3',8-Cyclo-7,8-dihydroguanosine 5'-triphosphate + 5'-Deoxyadenosine + L-Methionine + Acceptor (R09394, EC 4.1.99.22). Catalysed by GTP 3',8-cyclase: ABB07_29435.
2) (8S)-3',8-Cyclo-7,8-dihydroguanosine 5'-triphosphate <=> Precursor Z. (8S)-3',8-Cyclo-7,8-dihydroguanosine 5'-triphosphate + H2O <=> Precursor Z + Diphosphate (R11372, EC 4.6.1.17). Catalysed by cyclic pyranopterin monophosphate synthase: ABB07_21945.
3) Precursor Z <=> Molybdopterin. Precursor Z + 2 Thiocarboxy-[sulfur-carrier protein] <=> Molybdopterin + 2 Sulfur-carrier protein (R09395, EC 2.8.1.12). Catalysed by molybdopterin synthase catalytic subunit: ABB07_13120.
4) Molybdopterin <=> Adenylated molybdopterin. Reaction R09726. No gene is listed for this step.
5) Adenylated molybdopterin <=> Molybdoenzyme molybdenum cofactor. Adenylated molybdopterin + Molybdate <=> Molybdoenzyme molybdenum cofactor + AMP + H2O (R09735, EC 2.10.1.1). Catalysed by molybdopterin molybdotransferase: ABB07_18775, ABB07_21940.

## Ergothioneine biosynthesis, bacteria, histidine => ergothioneine (module M01062, partly present)
1) L-Glutamate + L-Cysteine <=> gamma-L-Glutamyl-L-cysteine. Reaction R00894 (ABB07_03745, ABB07_35155, ABB07_37020), as in step 1 of module M00118.
2) New starting compound: L-Histidine <=> Hercynine. L-Histidine + 3 S-Adenosyl-L-methionine + H+ <=> Hercynine + 3 S-Adenosyl-L-homocysteine (R01169, EC 2.1.1.44). Catalysed by L-histidine Nalpha-methyltransferase: ABB07_03760.
